Transport [c, e] in Saccharomyces cerevisiae S288C
Subsystem of The Consensus Genome-Scale Metabolic Model of Yeast (hongzhonglu/digital_cell_course), a genome-scale metabolic model of Saccharomyces cerevisiae S288C. It holds 212 reactions and 83 genes.

reaction | equation | compartment | EC | gene rule | PMID
r_0227: ATPase, cytosolic | ATP [cytoplasm] + H2O [cytoplasm] => ADP [cytoplasm] + H+ [extracellular] + phosphate [cytoplasm] | several | 3.6.1.5, 3.6.3.6 | (PMP1 and PMP2 and PMA1) or (PMP1 and PMP2 and PMA2) or YND1 | 10409709
r_1097: (R,R)-butanediol transport | (R,R)-2,3-butanediol [cytoplasm] <=> (R,R)-2,3-butanediol [extracellular] | several | - | - | 10938079
r_1098: 2-methylbutyl transport | 2-methylbutyl acetate [cytoplasm] => 2-methylbutyl acetate [extracellular] | several | - | - | 10653746
r_1103: 5-formyltetrahydrofolic acid transport | 5-formyltetrahydrofolic acid [extracellular] <=> 5-formyltetrahydrofolic acid [cytoplasm] | several | - | - | 8573145
r_1107: acetic ester transport | ethyl acetate [cytoplasm] => ethyl acetate [extracellular] | several | - | - | 10653746
r_1108: adenine transport | adenine [extracellular] + H+ [extracellular] => adenine [cytoplasm] + H+ [cytoplasm] | several | - | FCY2 or FCY21 or FCY22 | -
r_1109: adenosine transport | adenosine [extracellular] + H+ [extracellular] => adenosine [cytoplasm] + H+ [cytoplasm] | several | - | FUN26 | 10827169
r_1115: ammonia transport | ammonium [extracellular] <=> ammonium [cytoplasm] | several | - | ATO3 or MEP1 or MEP2 or MEP3 | 12966084
r_1125: choline transport | choline [extracellular] + H+ [extracellular] => choline [cytoplasm] + H+ [cytoplasm] | several | - | HNM1 | -
r_1132: cytidine transport | cytidine [extracellular] + H+ [extracellular] => cytidine [cytoplasm] + H+ [cytoplasm] | several | - | FUN26 | 10827170
r_1133: cytosine transport | cytosine [extracellular] + H+ [extracellular] => cytosine [cytoplasm] + H+ [cytoplasm] | several | - | FCY2 or FCY21 or FCY22 or TPN1 | -
r_1134: D-fructose transport | D-fructose [extracellular] => D-fructose [cytoplasm] | several | - | HXT15 or HXT7 or HXT6 or HXT3 or HXT13 or HXT10 or HXT4 or HXT1 or HXT5 or HXT8 or HXT9 or HXT16 or HXT2 or HXT17 or HXT11 | -
r_1139: D-mannose transport | D-mannose [extracellular] + H+ [extracellular] => D-mannose [cytoplasm] + H+ [cytoplasm] | several | - | HXT15 or HXT7 or HXT1 or HXT6 or HXT3 or HXT13 or HXT10 or HXT5 or HXT8 or HXT9 or HXT16 or HXT17 or HXT11 | -
r_1146: episterol transport | episterol [extracellular] <=> episterol [cytoplasm] | several | - | PDR11 or AUS1 | 12077145
r_1147: ergosterol transport | ergosterol [extracellular] <=> ergosterol [cytoplasm] | several | - | PDR11 or AUS1 | 12077145
r_1149: ethanolamine transport | ethanolamine [extracellular] <=> ethanolamine [cytoplasm] | several | - | HNM1 | 15201274
r_1161: fecosterol transport | fecosterol [extracellular] <=> fecosterol [cytoplasm] | several | - | PDR11 or AUS1 | 12077145
r_1164: folic acid transport | folate [extracellular] <=> folate [cytoplasm] | several | - | - | 15215118
r_1166: glucose transport | D-glucose [extracellular] => D-glucose [cytoplasm] | several | - | HXT15 or MPH2 or HXT7 or HXT6 or HXT3 or STL1 or HXT13 or HXT10 or HXT4 or HXT1 or HXT5 or HXT8 or HXT9 or HXT16 or MPH3 or GAL2 or HXT2 or HXT17 or HXT11 or CIN10 | 10618490
r_1173: glycine transport | H+ [extracellular] + L-glycine [extracellular] <=> H+ [cytoplasm] + L-glycine [cytoplasm] | several | - | AGP1 or GAP1 or TAT2 or PUT4 or DIP5 | 9573211
r_1176: guanine transport | guanine [extracellular] + H+ [extracellular] <=> guanine [cytoplasm] + H+ [cytoplasm] | several | - | FCY2 or FCY21 or FCY22 | -
r_1177: inositol transport | H+ [extracellular] + myo-inositol [extracellular] => H+ [cytoplasm] + myo-inositol [cytoplasm] | several | - | ITR1 or ITR2 | -
r_1178: iron (II) transport | iron(2+) [extracellular] => iron(2+) [cytoplasm] | several | - | FET4 or FET3 | 9115232
r_1180: isoamyl acetate transport | isoamyl acetate [cytoplasm] => isoamyl acetate [extracellular] | several | - | - | 10653746
r_1181: isobutyl acetate transport | isobutyl acetate [cytoplasm] => isobutyl acetate [extracellular] | several | - | - | 10653746
r_1183: L-alanine transport | H+ [extracellular] + L-alanine [extracellular] <=> H+ [cytoplasm] + L-alanine [cytoplasm] | several | - | AGP1 or GAP1 or PUT4 or DIP5 | 7495881, 9489675
r_1184: L-arganine transport | H+ [extracellular] + L-arginine [extracellular] <=> H+ [cytoplasm] + L-arginine [cytoplasm] | several | - | CAN1 or GAP1 or ALP1 | -
r_1186: L-asparagine transport | H+ [extracellular] + L-asparagine [extracellular] <=> H+ [cytoplasm] + L-asparagine [cytoplasm] | several | - | AGP1 or GNP1 or GAP1 or DIP5 | 8660458
r_1190: L-aspartate transport | H+ [extracellular] + L-aspartate [extracellular] <=> H+ [cytoplasm] + L-aspartate [cytoplasm] | several | - | AGP3 or GAP1 or DIP5 | -
r_1191: L-carnitine transport | (R)-carnitine [extracellular] <=> (R)-carnitine [cytoplasm] | several | - | AGP2 | -
r_1192: L-cystine transport | H+ [extracellular] + L-cysteine [extracellular] <=> H+ [cytoplasm] + L-cysteine [cytoplasm] | several | - | BAP2 or TAT1 or AGP1 or BAP3 or GNP1 or GAP1 or TAT2 | 9573211
r_1196: L-glutamate transport | H+ [extracellular] + L-glutamate [extracellular] <=> H+ [cytoplasm] + L-glutamate [cytoplasm] | several | - | AGP1 or AGP3 or GAP1 or DIP5 | -
r_1199: L-glutamine transport | H+ [extracellular] + L-glutamine [extracellular] <=> H+ [cytoplasm] + L-glutamine [cytoplasm] | several | - | AGP1 or GNP1 or GAP1 or DIP5 | -
r_1201: L-histidine transport | H+ [extracellular] + L-histidine [extracellular] <=> H+ [cytoplasm] + L-histidine [cytoplasm] | several | - | TAT1 or HIP1 or GAP1 | -
r_1205: L-isoleucine transport | H+ [extracellular] + L-isoleucine [extracellular] <=> H+ [cytoplasm] + L-isoleucine [cytoplasm] | several | - | BAP2 or TAT1 or AGP1 or BAP3 or GAP1 | -
r_1211: L-leucine transport | H+ [extracellular] + L-leucine [extracellular] <=> H+ [cytoplasm] + L-leucine [cytoplasm] | several | - | BAP2 or TAT1 or AGP1 or BAP3 or GNP1 or GAP1 | -
r_1213: L-lysine transport | H+ [extracellular] + L-lysine [extracellular] <=> H+ [cytoplasm] + L-lysine [cytoplasm] | several | - | GAP1 or LYP1 | -
r_1214: L-methionine transport | H+ [extracellular] + L-methionine [extracellular] <=> H+ [cytoplasm] + L-methionine [cytoplasm] | several | - | BAP2 or AGP1 or BAP3 or GNP1 or MUP1 or MUP3 or GAP1 | -
r_1215: L-phenylalanine transport | H+ [extracellular] + L-phenylalanine [extracellular] <=> H+ [cytoplasm] + L-phenylalanine [cytoplasm] | several | - | BAP2 or AGP1 or BAP3 or GAP1 or TAT2 | -
r_1217: L-serine transport | H+ [extracellular] + L-serine [extracellular] <=> H+ [cytoplasm] + L-serine [cytoplasm] | several | - | AGP1 or GNP1 or AGP3 or GAP1 or DIP5 or TMS1 | -
r_1218: L-threonine transport | H+ [extracellular] + L-threonine [extracellular] <=> H+ [cytoplasm] + L-threonine [cytoplasm] | several | - | AGP1 or GNP1 or GAP1 | 9489675
r_1219: L-tryptophan transport | H+ [extracellular] + L-tryptophan [extracellular] <=> H+ [cytoplasm] + L-tryptophan [cytoplasm] | several | - | BAP2 or TAT1 or BAP3 or GAP1 or TAT2 | 9573211
r_1223: L-tyrosine transport | H+ [extracellular] + L-tyrosine [extracellular] <=> H+ [cytoplasm] + L-tyrosine [cytoplasm] | several | - | BAP2 or TAT1 or AGP1 or BAP3 or GAP1 or TAT2 | -
r_1224: L-valine transport | H+ [extracellular] + L-valine [extracellular] <=> H+ [cytoplasm] + L-valine [cytoplasm] | several | - | BAP2 or TAT1 or AGP1 or BAP3 or GAP1 | -
r_1225: lanosterol transport | lanosterol [extracellular] <=> lanosterol [cytoplasm] | several | - | PDR11 or AUS1 | 12077145
r_1243: phenethyl acetate transport | phenethyl acetate [cytoplasm] => phenethyl acetate [extracellular] | several | - | - | 10653746
r_1244: phosphate transport | H+ [extracellular] + phosphate [extracellular] <=> H+ [cytoplasm] + phosphate [cytoplasm] | several | - | PHO89 or PHO87 or PHO90 or PHO84 or PHO91 | -
r_1249: potassium transport | H+ [extracellular] + potassium [extracellular] <=> H+ [cytoplasm] + potassium [cytoplasm] | several | - | NHX1 or TRK1 | 3043197
r_1253: pyridoxine symport | H+ [extracellular] + pyridoxine [extracellular] <=> H+ [cytoplasm] + pyridoxine [cytoplasm] | several | - | TPN1 | 12649274
r_1255: S-adenosyl-L-methionine transport | H+ [extracellular] + S-adenosyl-L-methionine [extracellular] => H+ [cytoplasm] + S-adenosyl-L-methionine [cytoplasm] | several | - | SAM3 | -
r_1258: sodium proton antiporter | H+ [extracellular] + sodium [cytoplasm] <=> H+ [cytoplasm] + sodium [extracellular] | several | - | NHX1 or NHA1 | -
r_1260: spermidine transport | H+ [cytoplasm] + spermidine [extracellular] <=> H+ [extracellular] + spermidine [cytoplasm] | several | - | AGP2 or DUR3 or GAP1 or TPO1 or TPO4 or SAM3 | 17218313, 9920864
r_1266: sulfate uniport | sulphate [extracellular] => sulphate [cytoplasm] | several | - | SUL1 or SUL2 | -
r_1268: taurine transport | taurine [cytoplasm] <=> taurine [extracellular] | several | - | - | 8293962
r_1274: uridine transport | H+ [extracellular] + uridine [extracellular] => H+ [cytoplasm] + uridine [cytoplasm] | several | - | FUI1 | 10827169
r_1277: water diffusion | H2O [extracellular] <=> H2O [cytoplasm] | several | - | AQY2 or AQY1 | 9765289
r_1573: 2-isopropylmalate transport | 2-isopropylmalate [cytoplasm] <=> 2-isopropylmalate [extracellular] | several | - | - | -
r_1575: 2-methyl-1-butanol transport | 2-methylbutanol [cytoplasm] <=> 2-methylbutanol [extracellular] | several | - | - | -
r_1578: 2-methylbutanal transport | 2-methylbutanal [cytoplasm] <=> 2-methylbutanal [extracellular] | several | - | - | -
r_1582: 2-methylpropanal transport | isobutyraldehyde [cytoplasm] <=> isobutyraldehyde [extracellular] | several | - | - | -
r_1590: 2-phenylethanol transport | 2-phenylethanol [extracellular] <=> 2-phenylethanol [cytoplasm] | several | - | - | -
r_1597: 3-methyl-oxopentanoate trasport | (S)-3-methyl-2-oxopentanoate [extracellular] <=> (S)-3-methyl-2-oxopentanoate [cytoplasm] | several | - | - | -
r_1599: 3-methylbutanal transport | 3-methylbutanal [cytoplasm] <=> 3-methylbutanal [extracellular] | several | - | - | -
r_1605: 4-aminobenzoate transport | 4-aminobenzoate [cytoplasm] <=> 4-aminobenzoate [extracellular] | several | - | - | -
r_1628: 7,8-diaminononanoate transport | 7,8-diaminononanoate [extracellular] <=> 7,8-diaminononanoate [cytoplasm] | several | - | - | -
r_1633: acetaldehyde transport | acetaldehyde [extracellular] <=> acetaldehyde [cytoplasm] | several | - | - | -
r_1686: citrate transport | citrate [extracellular] <=> citrate [cytoplasm] | several | - | - | -
r_1697: CO2 transport | carbon dioxide [cytoplasm] <=> carbon dioxide [extracellular] | several | - | - | -
r_1707: D-arabinose transport | D-arabinose [extracellular] <=> D-arabinose [cytoplasm] | several | - | HXT7 or HXT4 | -
r_1713: D-glucosamine 6-phosphate uniport | alpha-D-glucosamine 6-phosphate [extracellular] <=> alpha-D-glucosamine 6-phosphate [cytoplasm] | several | - | - | -
r_1728: deoxyadenosine transport | 2'-deoxyadenosine [extracellular] => 2'-deoxyadenosine [cytoplasm] | several | - | - | -
r_1731: deoxycytidine transport | deoxycytidine [extracellular] => deoxycytidine [cytoplasm] | several | - | - | -
r_1732: deoxyguanosine transport | 2'-deoxyguanosine [extracellular] => 2'-deoxyguanosine [cytoplasm] | several | - | - | -
r_1733: deoxyinosine transport | 2'-deoxyinosine [extracellular] => 2'-deoxyinosine [cytoplasm] | several | - | - | -
r_1735: deoxyuridine transport | 2'-deoxyuridine [extracellular] => 2'-deoxyuridine [cytoplasm] | several | - | FUI1 | -
r_1750: dTTP uniport | dTTP [extracellular] <=> dTTP [cytoplasm] | several | - | - | -
r_1762: ethanol transport | ethanol [cytoplasm] <=> ethanol [extracellular] | several | - | - | -
r_1777: myristate (n-C14:0) transport | myristate [extracellular] <=> myristate [cytoplasm] | several | - | - | -
r_1796: formate transport | fumarate [extracellular] <=> fumarate [cytoplasm] | several | - | - | -
r_1813: glycoaldehyde transport | glycolaldehyde [extracellular] <=> glycolaldehyde [cytoplasm] | several | - | - | -
r_1823: guanosine transport | guanosine [extracellular] => guanosine [cytoplasm] | several | - | - | -
r_1824: H+ diffusion | H+ [extracellular] => H+ [cytoplasm] | several | - | - | -
r_1842: hypoxanthine transport | hypoxanthine [extracellular] <=> hypoxanthine [cytoplasm] | several | - | - | -
r_1845: indole-3-acetaldehyde transport | indol-3-ylacetaldehyde [cytoplasm] <=> indol-3-ylacetaldehyde [extracellular] | several | - | - | -
r_1848: inosine transport | inosine [extracellular] => inosine [cytoplasm] | several | - | - | -
r_1863: isoamyl alcohol transport | isoamylol [cytoplasm] <=> isoamylol [extracellular] | several | - | - | -
r_1868: isobutyl alcohol transport | isobutanol [cytoplasm] <=> isobutanol [extracellular] | several | - | - | -
r_1876: L-arabinitol transport | L-arabinitol [extracellular] <=> L-arabinitol [cytoplasm] | several | - | - | -
r_1877: L-arabinoase transport | L-arabinose [extracellular] <=> L-arabinose [cytoplasm] | several | - | HXT7 or HXT4 | -
r_1895: L-homoserine transport | L-homoserine [extracellular] <=> L-homoserine [cytoplasm] | several | - | - | -
r_1901: L-malate transport | (S)-malate [extracellular] <=> (S)-malate [cytoplasm] | several | - | - | -
r_1652: alpha-ketoglutarate/malate transporter | (S)-malate [extracellular] + 2-oxoglutarate [cytoplasm] <=> (S)-malate [cytoplasm] + 2-oxoglutarate [extracellular] | several | - | - | -
r_1588: 2-oxoglutarate transport | 2-oxoglutarate [extracellular] <=> 2-oxoglutarate [cytoplasm] | several | - | - | -
r_1910: L-sorbose transport | L-sorbose [extracellular] <=> L-sorbose [cytoplasm] | several | - | HXT15 or HXT7 or HXT6 or HXT3 or HXT13 or HXT10 or HXT4 or HXT5 or HXT8 or HXT9 or HXT16 or HXT17 or HXT11 | -
r_1972: NMN transport | NMN [extracellular] => NMN [cytoplasm] | several | - | - | -
r_1979: O2 transport | oxygen [extracellular] <=> oxygen [cytoplasm] | several | - | - | -
r_1988: oxaloacetate transport | oxaloacetate [cytoplasm] <=> oxaloacetate [extracellular] | several | - | - | -
r_1998: PAP uniport | adenosine 3',5'-bismonophosphate [extracellular] <=> adenosine 3',5'-bismonophosphate [cytoplasm] | several | - | - | -
r_2002: phenylacetaldehyde transport | phenylacetaldehyde [cytoplasm] <=> phenylacetaldehyde [extracellular] | several | - | - | -
r_2041: ribose transporter | D-ribose [extracellular] => D-ribose [cytoplasm] | several | - | HXT7 or HXT4 | -
r_2057: succinate transport | succinate [extracellular] <=> succinate [cytoplasm] | several | - | - | -
r_2075: thymidine transport | thymidine [extracellular] <=> thymidine [cytoplasm] | several | - | - | -
r_2084: tryptophol transport | tryptophol [cytoplasm] <=> tryptophol [extracellular] | several | - | - | -
r_2101: xanthine transport | 9H-xanthine [extracellular] <=> 9H-xanthine [cytoplasm] | several | - | - | -
r_2103: xanthosine transport | xanthosine [extracellular] => xanthosine [cytoplasm] | several | - | - | -
r_2136: 14-demethyllanosterol transport | 14-demethyllanosterol [extracellular] <=> 14-demethyllanosterol [cytoplasm] | several | - | - | -
r_2139: ergosta-5,7,22,24(28)-tetraen-3beta-ol transport | ergosta-5,7,22,24(28)-tetraen-3beta-ol [extracellular] <=> ergosta-5,7,22,24(28)-tetraen-3beta-ol [cytoplasm] | several | - | - | -
r_2184: octanoate (n-C8:0) transport | octanoate [extracellular] <=> octanoate [cytoplasm] | several | - | - | -
r_2185: decanoate (n-C10:0) transport | decanoate [extracellular] <=> decanoate [cytoplasm] | several | - | - | -
r_4341: glycerol 2-phosphate(2-) transport | glycerol 2-phosphate(2-) [extracellular] <=> glycerol 2-phosphate(2-) [cytoplasm] | several | - | - | -
r_4343: L-Threonine phosphate transport in via proton symport | H+ [extracellular] + O-phospho-L-threonine [extracellular] <=> H+ [cytoplasm] + O-phospho-L-threonine [cytoplasm] | several | - | - | -
r_4346: Guanosine transport via proton symport | H+ [extracellular] + guanosine 2'-monophosphate [extracellular] <=> H+ [cytoplasm] + guanosine 2'-monophosphate [cytoplasm] | several | - | - | -
r_4348: Guanosine transport via proton symport(for 3'-GMP) | H+ [extracellular] + 3'-GMP [extracellular] <=> H+ [cytoplasm] + 3'-GMP [cytoplasm] | several | - | - | -
r_4349: 2-Phosphoglycolate transport in/out via proton symport | H+ [extracellular] + 2-phosphoglycolate [extracellular] <=> H+ [cytoplasm] + 2-phosphoglycolate [cytoplasm] | several | - | - | -
r_4352: cysteamine S-phosphate transport via proton symport | cysteamine S-phosphate [extracellular] <=> cysteamine S-phosphate [cytoplasm] | several | - | - | -
r_4356: 2-aminobutyrate transport | H+ [extracellular] + 2-aminobutanoate [extracellular] <=> H+ [cytoplasm] + 2-aminobutanoate [cytoplasm] | several | - | - | -
r_4358: Uridine 2'-phosphate transport in via proton symport | H+ [extracellular] + uridine 2'-phosphate [extracellular] <=> H+ [cytoplasm] + uridine 2'-phosphate [cytoplasm] | several | - | - | -
r_4360: 3'-UMP transport in via proton symport | H+ [extracellular] + 3'-UMP [extracellular] <=> H+ [cytoplasm] + 3'-UMP [cytoplasm] | several | - | - | -
r_4361: Gly-Met transport via proton symport | H+ [extracellular] + Gly-Met [extracellular] <=> H+ [cytoplasm] + Gly-Met [cytoplasm] | several | - | DAL5 or PTR2 | -
r_4364: N-phosphocreatine transport | H+ [extracellular] + N-phosphocreatine [extracellular] <=> H+ [cytoplasm] + N-phosphocreatine [cytoplasm] | several | - | - | -
r_4365: creatinine transport | H+ [extracellular] + creatinine [extracellular] <=> H+ [cytoplasm] + creatinine [cytoplasm] | several | - | - | -
r_4367: L-arginine phosphate transport in/out via proton symport | H+ [extracellular] + N(omega)-phospho-L-arginine [extracellular] <=> H+ [cytoplasm] + N(omega)-phospho-L-arginine [cytoplasm] | several | - | - | -
r_4369: Tripolyphosphate transport in via proton symport | H+ [extracellular] + triphosphate [extracellular] <=> H+ [cytoplasm] + triphosphate [cytoplasm] | several | - | - | -
r_4371: Cytidine- 2'- Monophosphate transport in via proton symport | H+ [extracellular] + cytidine 2'-phosphate [extracellular] <=> H+ [cytoplasm] + cytidine 2'-phosphate [cytoplasm] | several | - | - | -
r_4373: 2',3'-Cyclic UMP transport in via proton symport | H+ [extracellular] + 2',3'-cyclic UMP [extracellular] <=> H+ [cytoplasm] + 2',3'-cyclic UMP [cytoplasm] | several | - | - | -
r_4375: 3-Sulfino-L-alanine transport via proton antiport | H+ [extracellular] + 3-sulfino-L-alanine [extracellular] <=> H+ [cytoplasm] + 3-sulfino-L-alanine [cytoplasm] | several | - | - | -
r_4377: 3AMP transport via diffusion (extracellular to periplasm) | 3'-AMP [extracellular] <=> 3'-AMP [cytoplasm] | several | - | - | -
r_4379: Palatinose transport in via proton symport | H+ [extracellular] + 6-O-alpha-D-glucopyranosyl-D-fructofuranose [extracellular] <=> H+ [cytoplasm] + 6-O-alpha-D-glucopyranosyl-D-fructofuranose [cytoplasm] | several | - | - | -
r_4381: Acetylcysteine transport via proton symport | H+ [extracellular] + N-acetyl-L-cysteine [extracellular] <=> H+ [cytoplasm] + N-acetyl-L-cysteine [cytoplasm] | several | - | - | -
r_4383: etrathionate transport via diffusion | tetrathionate [extracellular] <=> tetrathionate [cytoplasm] | several | - | - | -
r_4385: 5-Dehydro-D-gluconate transport via proton symport | H+ [extracellular] + 5-dehydro-D-gluconate [extracellular] <=> H+ [cytoplasm] + 5-dehydro-D-gluconate [cytoplasm] | several | - | - | -
r_4387: ala-L-asp-L transport via proton symport | H+ [extracellular] + Ala-Asp [extracellular] <=> H+ [cytoplasm] + Ala-Asp [cytoplasm] | several | - | DAL5 or PTR2 | -
r_4389: 2',3'-Cyclic CMP transport in via proton symport | H+ [extracellular] + 2',3'-cyclic CMP [extracellular] <=> H+ [cytoplasm] + 2',3'-cyclic CMP [cytoplasm] | several | - | - | -
r_4391: Methanol diffusion | methanol [cytoplasm] => methanol [extracellular] | several | - | - | -
r_4392: alpha-Methyl-D-glucoside transport via proton symport | H+ [extracellular] + methyl alpha-D-glucopyranoside [extracellular] <=> H+ [cytoplasm] + methyl alpha-D-glucopyranoside [cytoplasm] | several | - | - | -
r_4395: D-tagatose uptake via diffusion | D-tagatose [extracellular] <=> D-tagatose [cytoplasm] | several | - | HXT15 or HXT7 or HXT6 or HXT3 or HXT13 or HXT10 or HXT4 or HXT1 or HXT5 or HXT8 or HXT9 or HXT16 or HXT2 or HXT17 or HXT11 | -
r_4398: Ala-Gln transport via proton symport | H+ [extracellular] + Ala-Gln [extracellular] <=> H+ [cytoplasm] + Ala-Gln [cytoplasm] | several | - | DAL5 or PTR2 | -
r_4402: Ala-Thr transport via proton symport (extracellular to cytosol) | H+ [extracellular] + Ala-Thr [extracellular] <=> H+ [cytoplasm] + Ala-Thr [cytoplasm] | several | - | DAL5 or PTR2 | -
r_4404: Gly-Asn transport via proton symport (extracellular to cytosol) | H+ [extracellular] + Gly-Asn [extracellular] <=> H+ [cytoplasm] + Gly-Asn [cytoplasm] | several | - | DAL5 or PTR2 | -
r_4405: glycerol 1-phosphate transport | glycerol 1-phosphate [extracellular] <=> glycerol 1-phosphate [cytoplasm] | several | - | - | -
r_4406: D-O-Phosphoserine transport in/out via proton symport | H+ [extracellular] + O-phosphonatooxy-D-serine(2-) [extracellular] <=> H+ [cytoplasm] + O-phosphonatooxy-D-serine(2-) [cytoplasm] | several | - | - | -
r_4408: L-alanyl-L-glutamate transport in via proton symport | H+ [extracellular] + Ala-Glu [extracellular] <=> H+ [cytoplasm] + Ala-Glu [cytoplasm] | several | - | DAL5 or PTR2 | -
r_4419: L-Cysteate transport via proton symport | H+ [extracellular] + L-cysteate [extracellular] <=> H+ [cytoplasm] + L-cysteate [cytoplasm] | several | - | - | -
r_4421: 2-Hydroxyethanesulfonate transport via proton symport | H+ [extracellular] + 2-hydroxyethane-1-sulfonate [extracellular] <=> H+ [cytoplasm] + 2-hydroxyethane-1-sulfonate [cytoplasm] | several | - | - | -
r_4422: 3-Oxalomalate transport via proton symport | H+ [extracellular] + 3-oxalomalate(3-) [extracellular] <=> H+ [cytoplasm] + 3-oxalomalate(3-) [cytoplasm] | several | - | - | -
r_4424: Gly-Gln transport via proton symport | H+ [extracellular] + Gly-Gln [extracellular] <=> H+ [cytoplasm] + Gly-Gln [cytoplasm] | several | - | DAL5 or PTR2 | -
r_4427: N-Acetylmethionine transport via proton symport | H+ [extracellular] + N(alpha)-acetyl-L-methionine [extracellular] <=> H+ [cytoplasm] + N(alpha)-acetyl-L-methionine [cytoplasm] | several | - | - | -
r_4428: Phosphotyrosine transport via proton symport | H+ [extracellular] + O(4)-phospho-L-tyrosine [extracellular] <=> H+ [cytoplasm] + O(4)-phospho-L-tyrosine [cytoplasm] | several | - | - | -
r_4429: Ala-His transport via proton symport | H+ [extracellular] + Ala-His [extracellular] <=> H+ [cytoplasm] + Ala-His [cytoplasm] | several | - | DAL5 or PTR2 | -
r_4433: thymidine 3-monophosphate transport | thymidine 3'-monophosphate [extracellular] <=> thymidine 3'-monophosphate [cytoplasm] | several | - | - | -
r_4434: thymidine 5-monophosphate transport | thymidine 5'-monophosphate [extracellular] <=> thymidine 5'-monophosphate [cytoplasm] | several | - | - | -
r_4437: Gly-Glu transport via proton symport (extracellular to cytosol) | H+ [extracellular] + Gly-Glu [extracellular] <=> H+ [cytoplasm] + Gly-Glu [cytoplasm] | several | - | DAL5 or PTR2 | -
r_4443: 23cGMP transport via diffusion (extracellular to periplasm) | 2',3'-cyclic GMP [extracellular] <=> 2',3'-cyclic GMP [cytoplasm] | several | - | - | -
r_4444: D-Glycerate 2-phosphate transport in/out via proton symport | H+ [extracellular] + 2-phospho-D-glyceric acid [extracellular] <=> 2-phospho-D-glyceric acid [cytoplasm] + H+ [cytoplasm] | several | - | - | -
r_4445: 3-Phospho-D-glycerate transport in/out via proton symport | H+ [extracellular] + 3-phosphonato-D-glycerate(3-) [extracellular] <=> 3-phosphonato-D-glycerate(3-) [cytoplasm] + H+ [cytoplasm] | several | - | - | -
r_4446: D-glucose 1-phosphate transport via diffusion | D-glucose 1-phosphate [extracellular] <=> D-glucose 1-phosphate [cytoplasm] | several | - | - | -
r_4447: carbamoyl phosphate nuclear transport via diffusion | carbamoyl phosphate [extracellular] <=> carbamoyl phosphate [cytoplasm] | several | - | - | -
r_4448: Met-Ala transport via proton symport (extracellular to cytosol) | H+ [extracellular] + Met-Ala [extracellular] <=> H+ [cytoplasm] + Met-Ala [cytoplasm] | several | - | DAL5 or PTR2 | -
r_4450: O-Phospho-L-serine transport in via proton symport | H+ [extracellular] + 3-phospho-serine [extracellular] <=> 3-phospho-serine [cytoplasm] + H+ [cytoplasm] | several | - | - | -
r_4451: GMP transport via proton symport | H+ [extracellular] + GMP [extracellular] <=> GMP [cytoplasm] + H+ [cytoplasm] | several | - | - | -
r_4452: myo-inositol phosphate transport via diffusion (extracellular to periplasm) | myo-inositol hexakisphosphate [extracellular] <=> myo-inositol hexakisphosphate [cytoplasm] | several | - | - | -
r_4453: D-glucose 6-phosphate transport | D-glucose 6-phosphate [extracellular] <=> D-glucose 6-phosphate [cytoplasm] | several | - | - | -
r_4454: UMP transport | UMP [extracellular] <=> UMP [cytoplasm] | several | - | - | -
r_4455: Phosphoenolpyruvate transport in via proton symport | H+ [extracellular] + phosphoenolpyruvate [extracellular] <=> H+ [cytoplasm] + phosphoenolpyruvate [cytoplasm] | several | - | - | -
r_4456: Mannose 6-phosphate transport via diffusion (extracellular to periplasm) | D-mannose 6-phosphate [extracellular] <=> D-mannose 6-phosphate [cytoplasm] | several | - | - | -
r_4458: 6-Phospho-D-gluconate transport in/out via proton symport | H+ [extracellular] + 6-phospho-D-gluconate [extracellular] <=> 6-phospho-D-gluconate [cytoplasm] + H+ [cytoplasm] | several | - | - | -
r_4459: MAN1P transport in/out via proton symport | H+ [extracellular] + D-mannose 1-phosphate [extracellular] <=> D-mannose 1-phosphate [cytoplasm] + H+ [cytoplasm] | several | - | - | -
r_4460: Pyrophosphate transport in via proton symport | 2 H+ [extracellular] + diphosphate [extracellular] <=> diphosphate [cytoplasm] + 2 H+ [cytoplasm] | several | - | - | -
r_4461: Choline phosphate intracellular transport | choline phosphate [extracellular] <=> choline phosphate [cytoplasm] | several | - | - | -
r_4462: thiosulfate transport | thiosulfate [extracellular] <=> thiosulfate [cytoplasm] | several | - | - | -
r_4463: AMP transport in/out via proton symport | H+ [extracellular] + AMP [extracellular] <=> AMP [cytoplasm] + H+ [cytoplasm] | several | - | - | -
r_4464: 23cAMP transport via diffusion (extracellular to periplasm) | 2',3'-cyclic AMP [extracellular] <=> 2',3'-cyclic AMP [cytoplasm] | several | - | - | -
r_4465: Adenosine- 2'-Monophosphate transport in via proton symport | H+ [extracellular] + adenosine 2'-phosphate [extracellular] <=> adenosine 2'-phosphate [cytoplasm] + H+ [cytoplasm] | several | - | - | -
r_4466: CMP transport in/out via proton symport | H+ [extracellular] + CMP [extracellular] <=> CMP [cytoplasm] + H+ [cytoplasm] | several | - | - | -
r_4467: D-glucosamine transport via diffusion (extracellular to periplasm) | D-Glucosamine [extracellular] <=> D-Glucosamine [cytoplasm] | several | - | - | -
r_4468: 2-deoxy-D-ribose transport | 2-deoxy-D-ribose [extracellular] <=> 2-deoxy-D-ribose [cytoplasm] | several | - | HXT7 or HXT4 | -
r_4470: Dihydroxyacetone transport via facilitated diffusion | glycerone [extracellular] <=> glycerone [cytoplasm] | several | - | - | -
r_4471: Ala-Leu transport via proton symport (extracellular to cytosol) | H+ [extracellular] + Ala-Leu [extracellular] <=> H+ [cytoplasm] + Ala-Leu [cytoplasm] | several | - | DAL5 or PTR2 | -
r_4473: L-alanylglycine transport via proton antiport | H+ [extracellular] + Ala-Gly [extracellular] <=> H+ [cytoplasm] + Ala-Gly [cytoplasm] | several | - | DAL5 or PTR2 | -
r_4475: N-acetyl-L-glutamate transport | N-acetyl-L-glutamate [extracellular] <=> N-acetyl-L-glutamate [cytoplasm] | several | - | - | -
r_4477: Lipoamide transport via proton symport | H+ [extracellular] + lipoamide [extracellular] <=> H+ [cytoplasm] + lipoamide [cytoplasm] | several | - | - | -
r_4478: L-methionine S-oxide transport via diffusion (extracellular) | L-Methionine S-oxide [extracellular] <=> L-Methionine S-oxide [cytoplasm] | several | - | - | -
r_4480: Cysteamine transport via proton antiport | H+ [extracellular] + cysteamine [extracellular] <=> H+ [cytoplasm] + cysteamine [cytoplasm] | several | - | - | -
r_4587: Ca(2+) transport | H+ [extracellular] + Ca(2+) [extracellular] <=> H+ [cytoplasm] + Ca(2+) [cytoplasm] | several | - | SMF1 | -
r_4588: chloride transport | chloride [extracellular] <=> chloride [cytoplasm] | several | - | BOR1 | -
r_4589: Cu2(+) transport | H+ [extracellular] + Cu2(+) [extracellular] <=> H+ [cytoplasm] + Cu2(+) [cytoplasm] | several | - | SMF1 | -
r_4590: Mn(2+) transport | H+ [extracellular] + Mn(2+) [extracellular] <=> H+ [cytoplasm] + Mn(2+) [cytoplasm] | several | - | ALR1 | -
r_4591: Zn(2+) transport | H+ [extracellular] + Zn(2+) [extracellular] <=> H+ [cytoplasm] + Zn(2+) [cytoplasm] | several | - | ZRT1 or ZRT2 | -
r_4592: Mg(2+) transport | H+ [extracellular] + Mg(2+) [extracellular] <=> H+ [cytoplasm] + Mg(2+) [cytoplasm] | several | - | HIP1 or ALR1 | -
r_4639: ethyl hexanoate transport | ethyl hexanoate [cytoplasm] <=> ethyl hexanoate [extracellular] | several | - | - | -
r_4640: ethyl octanoate transport | ethyl octanoate [cytoplasm] <=> ethyl octanoate [extracellular] | several | - | - | -
r_4641: ethyl butanoate transport | ethyl butanoate [cytoplasm] <=> ethyl butanoate [extracellular] | several | - | - | -
r_4642: hexyl acetate transport | hexyl acetate [cytoplasm] => hexyl acetate [extracellular] | several | - | - | -
r_4643: ethyl decanoate transport | ethyl decanoate [cytoplasm] => ethyl decanoate [extracellular] | several | - | - | -
r_4656: propanal transport, cytosol | propanal [cytoplasm] <=> propanal [extracellular] | several | - | - | -
r_4657: 1-propyl alcohol transport, cytosol | propanol [cytoplasm] <=> propanol [extracellular] | several | - | - | -
r_4665: methional transport, cytosol | methional [cytoplasm] <=> methional [extracellular] | several | - | - | -
r_4666: methionol transport, cytosol | methionol [cytoplasm] <=> methionol [extracellular] | several | - | - | -
r_4674: (4-hydroxyphenyl)acetaldehyde transport, cytosol | (4-hydroxyphenyl)acetaldehyde [cytoplasm] <=> (4-hydroxyphenyl)acetaldehyde [extracellular] | several | - | - | -
r_4675: tyrosol transport, cytosol | tyrosol [cytoplasm] <=> tyrosol [extracellular] | several | - | - | -
r_4688: tyrosyl acetate transport | tyrosyl acetate [cytoplasm] => tyrosyl acetate [extracellular] | several | - | - | -
r_4691: methionyl acetate transport | methionyl acetate [cytoplasm] => methionyl acetate [extracellular] | several | - | - | -
r_4694: propyl acetate transport | propyl acetate [cytoplasm] => propyl acetate [extracellular] | several | - | - | -
r_4726: ethyl-(2S)-lactate transport | ethyl (2S)-lactate [cytoplasm] <=> ethyl (2S)-lactate [extracellular] | several | - | - | -
r_4728: ethyl-(2R)-lactate transport | ethyl (2R)-lactate [cytoplasm] <=> ethyl (2R)-lactate [extracellular] | several | - | - | -
r_4730: diethyl-succinate transport | diethyl succinate [cytoplasm] <=> diethyl succinate [extracellular] | several | - | - | -
r_4732: monoethyl-succinate transport | monoethyl succinate [cytoplasm] <=> monoethyl succinate [extracellular] | several | - | - | -
r_4734: ethyl-benzoate transport | ethyl benzoate [cytoplasm] <=> ethyl benzoate [extracellular] | several | - | - | -
r_4736: ethyl-pyruvate transport | ethyl pyruvate [cytoplasm] <=> ethyl pyruvate [extracellular] | several | - | - | -
r_4738: benzyl-acetate transport | benzyl acetate [cytoplasm] <=> benzyl acetate [extracellular] | several | - | - | -
r_4740: ethyl-isobutyrate transport | ethyl isobutyrate [cytoplasm] <=> ethyl isobutyrate [extracellular] | several | - | - | -
r_4742: ethyl-2-methylbutyrate transport | ethyl 2-methylbutyrate [cytoplasm] <=> ethyl 2-methylbutyrate [extracellular] | several | - | - | -

Genes: PMP1, PMP2, PMA1, PMA2, YND1, FCY2, FCY21, FCY22, FUN26, ATO3, MEP1, MEP2, MEP3, HNM1, TPN1, HXT15, HXT7, HXT6, HXT3, HXT13, HXT10, HXT4, HXT1, HXT5, HXT8, HXT9, HXT16, HXT2, HXT17, HXT11, PDR11, AUS1, MPH2, STL1, MPH3, GAL2, CIN10, AGP1, GAP1, TAT2, PUT4, DIP5, ITR1, ITR2, FET4, FET3, CAN1, ALP1, GNP1, AGP3, AGP2, BAP2, TAT1, BAP3, HIP1, LYP1, MUP1, MUP3, TMS1, PHO89, PHO87, PHO90, PHO84, PHO91, NHX1, TRK1, SAM3, NHA1, DUR3, TPO1, TPO4, SUL1, SUL2, FUI1, AQY2, AQY1, DAL5, PTR2, SMF1, BOR1, ALR1, ZRT1, ZRT2